Organism: Homo sapiens

## Associated metabolites
PA(18:3(10,12,15)-OH(9)/i-24:0); PA(18:3(10,12,15)-OH(9)/P-16:0); PA(18:3(6Z,9Z,12Z)/14:0); PA(18:3(6Z,9Z,12Z)/14:1(9Z)); PA(18:3(6Z,9Z,12Z)/15:0); PA(18:3(6Z,9Z,12Z)/16:0); PA(18:3(6Z,9Z,12Z)/16:1(9Z)); PA(18:3(6Z,9Z,12Z)/18:0); PA(18:3(6Z,9Z,12Z)/18:1(11Z)); PA(18:3(6Z,9Z,12Z)/18:1(12Z)-2OH(9,10)); PA(18:3(6Z,9Z,12Z)/18:1(12Z)-O(9S,10R)); PA(18:3(6Z,9Z,12Z)/18:1(9Z)); PA(18:3(6Z,9Z,12Z)/18:1(9Z)-O(12,13)); PA(18:3(6Z,9Z,12Z)/18:2(10E,12Z)+=O(9)); PA(18:3(6Z,9Z,12Z)/18:2(9Z,11E)+=O(13)); PA(18:3(6Z,9Z,12Z)/18:2(9Z,12Z)); PA(18:3(6Z,9Z,12Z)/18:3(10,12,15)-OH(9)); PA(18:3(6Z,9Z,12Z)/18:3(6Z,9Z,12Z)); PA(18:3(6Z,9Z,12Z)/18:3(9Z,12Z,15Z)); PA(18:3(6Z,9Z,12Z)/18:4(6Z,9Z,12Z,15Z)); PA(18:3(6Z,9Z,12Z)/20:0); PA(18:3(6Z,9Z,12Z)/20:1(11Z)); PA(18:3(6Z,9Z,12Z)/20:2(11Z,14Z)); PA(18:3(6Z,9Z,12Z)/20:3(5Z,11Z,14Z)-O(8,9)); PA(18:3(6Z,9Z,12Z)/20:3(5Z,8Z,11Z)); PA(18:3(6Z,9Z,12Z)/20:3(5Z,8Z,11Z)-O(14R,15S)); PA(18:3(6Z,9Z,12Z)/20:3(5Z,8Z,14Z)-O(11S,12R)); PA(18:3(6Z,9Z,12Z)/20:3(6,8,11)-OH(5)); PA(18:3(6Z,9Z,12Z)/20:3(8Z,11Z,14Z)); PA(18:3(6Z,9Z,12Z)/20:3(8Z,11Z,14Z)-2OH(5,6)); PA(18:3(6Z,9Z,12Z)/20:3(8Z,11Z,14Z)-O(5,6)); PA(18:3(6Z,9Z,12Z)/20:4(5E,8Z,12Z,14Z)-OH(11R)); PA(18:3(6Z,9Z,12Z)/20:4(5Z,7E,11Z,14Z)-OH(9)); PA(18:3(6Z,9Z,12Z)/20:4(5Z,8Z,10E,14Z)-OH(12S)); PA(18:3(6Z,9Z,12Z)/20:4(5Z,8Z,11Z,13E)+=O(15)); PA(18:3(6Z,9Z,12Z)/20:4(5Z,8Z,11Z,13E)-OH(15S)); PA(18:3(6Z,9Z,12Z)/20:4(5Z,8Z,11Z,14Z)); PA(18:3(6Z,9Z,12Z)/20:4(5Z,8Z,11Z,14Z)-OH(16R)); PA(18:3(6Z,9Z,12Z)/20:4(5Z,8Z,11Z,14Z)-OH(17)); PA(18:3(6Z,9Z,12Z)/20:4(5Z,8Z,11Z,14Z)-OH(18R)); PA(18:3(6Z,9Z,12Z)/20:4(5Z,8Z,11Z,14Z)-OH(19S)); PA(18:3(6Z,9Z,12Z)/20:4(5Z,8Z,11Z,14Z)-OH(20)); PA(18:3(6Z,9Z,12Z)/20:4(6E,8Z,11Z,13E)-2OH(5S,15S)); PA(18:3(6Z,9Z,12Z)/20:4(6E,8Z,11Z,14Z)+=O(5)); PA(18:3(6Z,9Z,12Z)/20:4(6E,8Z,11Z,14Z)-OH(5S)); PA(18:3(6Z,9Z,12Z)/20:4(6Z,8E,10E,14Z)-2OH(5S,12R)); PA(18:3(6Z,9Z,12Z)/20:4(7E,9E,11Z,13E)-3OH(5S,6R,15S)); PA(18:3(6Z,9Z,12Z)/20:4(8Z,11Z,14Z,17Z)); PA(18:3(6Z,9Z,12Z)/20:4(8Z,11Z,14Z,17Z)-2OH(5S,6R)); PA(18:3(6Z,9Z,12Z)/20:5(5Z,8Z,10E,14Z,17Z)-OH(12)); PA(18:3(6Z,9Z,12Z)/20:5(5Z,8Z,11Z,14Z,16E)-OH(18)); PA(18:3(6Z,9Z,12Z)/20:5(5Z,8Z,11Z,14Z,16E)-OH(18R)); PA(18:3(6Z,9Z,12Z)/20:5(5Z,8Z,11Z,14Z,17Z)); PA(18:3(6Z,9Z,12Z)/20:5(6E,8Z,11Z,14Z,17Z)-OH(5)); PA(18:3(6Z,9Z,12Z)/20:5(7Z,9Z,11E,13E,17Z)-3OH(5,6,15)); PA(18:3(6Z,9Z,12Z)/22:0); PA(18:3(6Z,9Z,12Z)/22:1(13Z)); PA(18:3(6Z,9Z,12Z)/22:2(13Z,16Z)); PA(18:3(6Z,9Z,12Z)/22:4(7Z,10Z,13Z,16Z)); PA(18:3(6Z,9Z,12Z)/22:5(4Z,7Z,10Z,13Z,16Z)); PA(18:3(6Z,9Z,12Z)/22:5(4Z,7Z,10Z,13Z,19Z)-O(16,17)); PA(18:3(6Z,9Z,12Z)/22:5(7Z,10Z,13Z,16Z,19Z)); PA(18:3(6Z,9Z,12Z)/22:6(4Z,7Z,10Z,12E,16Z,19Z)-OH(14)); PA(18:3(6Z,9Z,12Z)/22:6(4Z,7Z,10Z,13E,15E,19Z)-OH(17)); PA(18:3(6Z,9Z,12Z)/22:6(4Z,7Z,10Z,13Z,16Z,19Z)); PA(18:3(6Z,9Z,12Z)/22:6(4Z,7Z,11E,13Z,15E,19Z)-2OH(10S,17)); PA(18:3(6Z,9Z,12Z)/22:6(4Z,8Z,10Z,13Z,16Z,19Z)-OH(7)); PA(18:3(6Z,9Z,12Z)/22:6(5Z,7Z,10Z,13Z,16Z,19Z)-OH(4)); PA(18:3(6Z,9Z,12Z)/22:6(5Z,8E,10Z,13Z,15E,19Z)-2OH(7S, 17S)); PA(18:3(6Z,9Z,12Z)/24:0); PA(18:3(6Z,9Z,12Z)/24:1(15Z)); PA(18:3(6Z,9Z,12Z)/5-iso PGF2VI); PA(18:3(6Z,9Z,12Z)/6 keto-PGF1alpha); PA(18:3(6Z,9Z,12Z)/LTE4); PA(18:3(6Z,9Z,12Z)/PGD1); PA(18:3(6Z,9Z,12Z)/PGD2); PA(18:3(6Z,9Z,12Z)/PGE1); PA(18:3(6Z,9Z,12Z)/PGE2); PA(18:3(6Z,9Z,12Z)/PGF1alpha); PA(18:3(6Z,9Z,12Z)/PGF2alpha); PA(18:3(6Z,9Z,12Z)/PGJ2); PA(18:3(6Z,9Z,12Z)/TXB2); PA(18:3(9,11,15)-OH(13)/10:0); PA(18:3(9,11,15)-OH(13)/12:0); PA(18:3(9,11,15)-OH(13)/13:0); PA(18:3(9,11,15)-OH(13)/14:0); PA(18:3(9,11,15)-OH(13)/14:1(9Z)); PA(18:3(9,11,15)-OH(13)/15:0); PA(18:3(9,11,15)-OH(13)/16:0); PA(18:3(9,11,15)-OH(13)/16:1(9Z)); PA(18:3(9,11,15)-OH(13)/17:0); PA(18:3(9,11,15)-OH(13)/18:0); PA(18:3(9,11,15)-OH(13)/18:1(11Z)); PA(18:3(9,11,15)-OH(13)/18:1(9Z)); PA(18:3(9,11,15)-OH(13)/18:2(9Z,11Z)); PA(18:3(9,11,15)-OH(13)/18:2(9Z,12Z)); PA(18:3(9,11,15)-OH(13)/18:3(6Z,9Z,12Z)); PA(18:3(9,11,15)-OH(13)/18:3(9Z,12Z,15Z)); PA(18:3(9,11,15)-OH(13)/18:4(6Z,9Z,12Z,15Z)); PA(18:3(9,11,15)-OH(13)/19:0); PA(18:3(9,11,15)-OH(13)/19:2(10Z,13Z)); PA(18:3(9,11,15)-OH(13)/20:0); PA(18:3(9,11,15)-OH(13)/20:1(11Z)); PA(18:3(9,11,15)-OH(13)/20:2(11Z,14Z)); PA(18:3(9,11,15)-OH(13)/20:3(5Z,8Z,11Z)); PA(18:3(9,11,15)-OH(13)/20:3(8Z,11Z,14Z)); PA(18:3(9,11,15)-OH(13)/20:4(5Z,8Z,11Z,14Z)); PA(18:3(9,11,15)-OH(13)/20:4(8Z,11Z,14Z,17Z)); PA(18:3(9,11,15)-OH(13)/20:5(5Z,8Z,11Z,14Z,17Z)); PA(18:3(9,11,15)-OH(13)/21:0); PA(18:3(9,11,15)-OH(13)/22:0); PA(18:3(9,11,15)-OH(13)/22:1(13Z)); PA(18:3(9,11,15)-OH(13)/22:2(13Z,16Z)); PA(18:3(9,11,15)-OH(13)/22:4(7Z,10Z,13Z,16Z)); PA(18:3(9,11,15)-OH(13)/22:5(4Z,7Z,10Z,13Z,16Z)); PA(18:3(9,11,15)-OH(13)/22:5(7Z,10Z,13Z,16Z,19Z)); PA(18:3(9,11,15)-OH(13)/22:6(4Z,7Z,10Z,13Z,16Z,19Z)); PA(18:3(9,11,15)-OH(13)/24:0); PA(18:3(9,11,15)-OH(13)/24:1(15Z)); PA(18:3(9,11,15)-OH(13)/2:0); PA(18:3(9,11,15)-OH(13)/8:0); PA(18:3(9,11,15)-OH(13)/a-13:0); PA(18:3(9,11,15)-OH(13)/a-15:0); PA(18:3(9,11,15)-OH(13)/a-17:0); PA(18:3(9,11,15)-OH(13)/a-21:0); PA(18:3(9,11,15)-OH(13)/a-25:0); PA(18:3(9,11,15)-OH(13)/i-12:0); PA(18:3(9,11,15)-OH(13)/i-13:0); PA(18:3(9,11,15)-OH(13)/i-14:0); PA(18:3(9,11,15)-OH(13)/i-15:0); PA(18:3(9,11,15)-OH(13)/i-16:0); PA(18:3(9,11,15)-OH(13)/i-17:0); PA(18:3(9,11,15)-OH(13)/i-18:0); PA(18:3(9,11,15)-OH(13)/i-19:0); PA(18:3(9,11,15)-OH(13)/i-20:0); PA(18:3(9,11,15)-OH(13)/i-21:0); PA(18:3(9,11,15)-OH(13)/i-22:0); PA(18:3(9,11,15)-OH(13)/i-24:0); PA(18:3(9,11,15)-OH(13)/P-16:0); PA(18:3(9Z,12Z,15Z)/14:0); PA(18:3(9Z,12Z,15Z)/14:1(9Z)); PA(18:3(9Z,12Z,15Z)/15:0); PA(18:3(9Z,12Z,15Z)/16:0); PA(18:3(9Z,12Z,15Z)/16:1(9Z)); PA(18:3(9Z,12Z,15Z)/18:0); PA(18:3(9Z,12Z,15Z)/18:1(11Z)); PA(18:3(9Z,12Z,15Z)/18:1(12Z)-2OH(9,10)); PA(18:3(9Z,12Z,15Z)/18:1(12Z)-O(9S,10R)); PA(18:3(9Z,12Z,15Z)/18:1(9Z)); PA(18:3(9Z,12Z,15Z)/18:1(9Z)-O(12,13)); PA(18:3(9Z,12Z,15Z)/18:2(10E,12Z)+=O(9)); PA(18:3(9Z,12Z,15Z)/18:2(9Z,11E)+=O(13)); PA(18:3(9Z,12Z,15Z)/18:2(9Z,12Z)); PA(18:3(9Z,12Z,15Z)/18:3(10,12,15)-OH(9)); PA(18:3(9Z,12Z,15Z)/18:3(6Z,9Z,12Z)); PA(18:3(9Z,12Z,15Z)/18:3(9,11,15)-OH(13)); PA(18:3(9Z,12Z,15Z)/18:3(9Z,12Z,15Z)); PA(18:3(9Z,12Z,15Z)/18:4(6Z,9Z,12Z,15Z)); PA(18:3(9Z,12Z,15Z)/20:0); PA(18:3(9Z,12Z,15Z)/20:1(11Z)); PA(18:3(9Z,12Z,15Z)/20:2(11Z,14Z)); PA(18:3(9Z,12Z,15Z)/20:3(5Z,11Z,14Z)-O(8,9)); PA(18:3(9Z,12Z,15Z)/20:3(5Z,8Z,11Z)); PA(18:3(9Z,12Z,15Z)/20:3(5Z,8Z,11Z)-O(14R,15S)); PA(18:3(9Z,12Z,15Z)/20:3(5Z,8Z,14Z)-O(11S,12R)); PA(18:3(9Z,12Z,15Z)/20:3(6,8,11)-OH(5)); PA(18:3(9Z,12Z,15Z)/20:3(8Z,11Z,14Z)); PA(18:3(9Z,12Z,15Z)/20:3(8Z,11Z,14Z)-2OH(5,6)); PA(18:3(9Z,12Z,15Z)/20:3(8Z,11Z,14Z)-O(5,6)); PA(18:3(9Z,12Z,15Z)/20:4(5E,8Z,12Z,14Z)-OH(11R)); PA(18:3(9Z,12Z,15Z)/20:4(5Z,7E,11Z,14Z)-OH(9)); PA(18:3(9Z,12Z,15Z)/20:4(5Z,8Z,10E,14Z)-OH(12S)); PA(18:3(9Z,12Z,15Z)/20:4(5Z,8Z,11Z,13E)+=O(15)); PA(18:3(9Z,12Z,15Z)/20:4(5Z,8Z,11Z,13E)-OH(15S)); PA(18:3(9Z,12Z,15Z)/20:4(5Z,8Z,11Z,14Z)); PA(18:3(9Z,12Z,15Z)/20:4(5Z,8Z,11Z,14Z)-OH(16R)); PA(18:3(9Z,12Z,15Z)/20:4(5Z,8Z,11Z,14Z)-OH(17)); PA(18:3(9Z,12Z,15Z)/20:4(5Z,8Z,11Z,14Z)-OH(18R)); PA(18:3(9Z,12Z,15Z)/20:4(5Z,8Z,11Z,14Z)-OH(19S)); PA(18:3(9Z,12Z,15Z)/20:4(5Z,8Z,11Z,14Z)-OH(20)); PA(18:3(9Z,12Z,15Z)/20:4(6E,8Z,11Z,13E)-2OH(5S,15S)); PA(18:3(9Z,12Z,15Z)/20:4(6E,8Z,11Z,14Z)+=O(5)); PA(18:3(9Z,12Z,15Z)/20:4(6E,8Z,11Z,14Z)-OH(5S)); PA(18:3(9Z,12Z,15Z)/20:4(6Z,8E,10E,14Z)-2OH(5S,12R)); PA(18:3(9Z,12Z,15Z)/20:4(7E,9E,11Z,13E)-3OH(5S,6R,15S)); PA(18:3(9Z,12Z,15Z)/20:4(8Z,11Z,14Z,17Z)); PA(18:3(9Z,12Z,15Z)/20:4(8Z,11Z,14Z,17Z)-2OH(5S,6R)); PA(18:3(9Z,12Z,15Z)/20:5(5Z,8Z,10E,14Z,17Z)-OH(12)); PA(18:3(9Z,12Z,15Z)/20:5(5Z,8Z,11Z,14Z,16E)-OH(18)); PA(18:3(9Z,12Z,15Z)/20:5(5Z,8Z,11Z,14Z,16E)-OH(18R)); PA(18:3(9Z,12Z,15Z)/20:5(5Z,8Z,11Z,14Z,17Z)); PA(18:3(9Z,12Z,15Z)/20:5(6E,8Z,11Z,14Z,17Z)-OH(5)); PA(18:3(9Z,12Z,15Z)/20:5(7Z,9Z,11E,13E,17Z)-3OH(5,6,15)); PA(18:3(9Z,12Z,15Z)/22:0); PA(18:3(9Z,12Z,15Z)/22:1(13Z)); PA(18:3(9Z,12Z,15Z)/22:2(13Z,16Z)); PA(18:3(9Z,12Z,15Z)/22:4(7Z,10Z,13Z,16Z)); PA(18:3(9Z,12Z,15Z)/22:5(4Z,7Z,10Z,13Z,16Z)); PA(18:3(9Z,12Z,15Z)/22:5(4Z,7Z,10Z,13Z,19Z)-O(16,17)); PA(18:3(9Z,12Z,15Z)/22:5(7Z,10Z,13Z,16Z,19Z)); PA(18:3(9Z,12Z,15Z)/22:6(4Z,7Z,10Z,12E,16Z,19Z)-OH(14)); PA(18:3(9Z,12Z,15Z)/22:6(4Z,7Z,10Z,13E,15E,19Z)-OH(17)); PA(18:3(9Z,12Z,15Z)/22:6(4Z,7Z,10Z,13Z,16Z,19Z)); PA(18:3(9Z,12Z,15Z)/22:6(4Z,7Z,11E,13Z,15E,19Z)-2OH(10S,17)); PA(18:3(9Z,12Z,15Z)/22:6(4Z,8Z,10Z,13Z,16Z,19Z)-OH(7)); PA(18:3(9Z,12Z,15Z)/22:6(5Z,7Z,10Z,13Z,16Z,19Z)-OH(4)); PA(18:3(9Z,12Z,15Z)/22:6(5Z,8E,10Z,13Z,15E,19Z)-2OH(7S, 17S)); PA(18:3(9Z,12Z,15Z)/24:0); PA(18:3(9Z,12Z,15Z)/24:1(15Z)); PA(18:3(9Z,12Z,15Z)/5-iso PGF2VI); PA(18:3(9Z,12Z,15Z)/6 keto-PGF1alpha); PA(18:3(9Z,12Z,15Z)/LTE4); PA(18:3(9Z,12Z,15Z)/PGD1); PA(18:3(9Z,12Z,15Z)/PGD2); PA(18:3(9Z,12Z,15Z)/PGE1); PA(18:3(9Z,12Z,15Z)/PGE2); PA(18:3(9Z,12Z,15Z)/PGF1alpha); PA(18:3(9Z,12Z,15Z)/PGF2alpha); PA(18:3(9Z,12Z,15Z)/PGJ2); PA(18:3(9Z,12Z,15Z)/TXB2); PA(18:4(6Z,9Z,12Z,15Z)/14:0); PA(18:4(6Z,9Z,12Z,15Z)/14:1(9Z)); PA(18:4(6Z,9Z,12Z,15Z)/15:0); PA(18:4(6Z,9Z,12Z,15Z)/16:0); PA(18:4(6Z,9Z,12Z,15Z)/16:1(9Z)); PA(18:4(6Z,9Z,12Z,15Z)/18:0); PA(18:4(6Z,9Z,12Z,15Z)/18:1(11Z)); PA(18:4(6Z,9Z,12Z,15Z)/18:1(12Z)-2OH(9,10)); PA(18:4(6Z,9Z,12Z,15Z)/18:1(12Z)-O(9S,10R)); PA(18:4(6Z,9Z,12Z,15Z)/18:1(9Z)); PA(18:4(6Z,9Z,12Z,15Z)/18:1(9Z)-O(12,13)); PA(18:4(6Z,9Z,12Z,15Z)/18:2(10E,12Z)+=O(9)); PA(18:4(6Z,9Z,12Z,15Z)/18:2(9Z,11E)+=O(13)); PA(18:4(6Z,9Z,12Z,15Z)/18:2(9Z,12Z)); PA(18:4(6Z,9Z,12Z,15Z)/18:3(10,12,15)-OH(9)); PA(18:4(6Z,9Z,12Z,15Z)/18:3(6Z,9Z,12Z)); PA(18:4(6Z,9Z,12Z,15Z)/18:3(9,11,15)-OH(13)); PA(18:4(6Z,9Z,12Z,15Z)/18:3(9Z,12Z,15Z)); PA(18:4(6Z,9Z,12Z,15Z)/18:4(6Z,9Z,12Z,15Z)); PA(18:4(6Z,9Z,12Z,15Z)/20:0); PA(18:4(6Z,9Z,12Z,15Z)/20:1(11Z)); PA(18:4(6Z,9Z,12Z,15Z)/20:2(11Z,14Z)); PA(18:4(6Z,9Z,12Z,15Z)/20:3(5Z,11Z,14Z)-O(8,9)); PA(18:4(6Z,9Z,12Z,15Z)/20:3(5Z,8Z,11Z)); PA(18:4(6Z,9Z,12Z,15Z)/20:3(5Z,8Z,11Z)-O(14R,15S)); PA(18:4(6Z,9Z,12Z,15Z)/20:3(5Z,8Z,14Z)-O(11S,12R)); PA(18:4(6Z,9Z,12Z,15Z)/20:3(6,8,11)-OH(5)); PA(18:4(6Z,9Z,12Z,15Z)/20:3(8Z,11Z,14Z)); PA(18:4(6Z,9Z,12Z,15Z)/20:3(8Z,11Z,14Z)-2OH(5,6)); PA(18:4(6Z,9Z,12Z,15Z)/20:3(8Z,11Z,14Z)-O(5,6)); PA(18:4(6Z,9Z,12Z,15Z)/20:4(5E,8Z,12Z,14Z)-OH(11R)); PA(18:4(6Z,9Z,12Z,15Z)/20:4(5Z,7E,11Z,14Z)-OH(9)); PA(18:4(6Z,9Z,12Z,15Z)/20:4(5Z,8Z,10E,14Z)-OH(12S)); PA(18:4(6Z,9Z,12Z,15Z)/20:4(5Z,8Z,11Z,13E)+=O(15)); PA(18:4(6Z,9Z,12Z,15Z)/20:4(5Z,8Z,11Z,13E)-OH(15S)); PA(18:4(6Z,9Z,12Z,15Z)/20:4(5Z,8Z,11Z,14Z)); PA(18:4(6Z,9Z,12Z,15Z)/20:4(5Z,8Z,11Z,14Z)-OH(16R)); PA(18:4(6Z,9Z,12Z,15Z)/20:4(5Z,8Z,11Z,14Z)-OH(17)); PA(18:4(6Z,9Z,12Z,15Z)/20:4(5Z,8Z,11Z,14Z)-OH(18R)); PA(18:4(6Z,9Z,12Z,15Z)/20:4(5Z,8Z,11Z,14Z)-OH(19S)); PA(18:4(6Z,9Z,12Z,15Z)/20:4(5Z,8Z,11Z,14Z)-OH(20)); PA(18:4(6Z,9Z,12Z,15Z)/20:4(6E,8Z,11Z,13E)-2OH(5S,15S)); PA(18:4(6Z,9Z,12Z,15Z)/20:4(6E,8Z,11Z,14Z)+=O(5)); PA(18:4(6Z,9Z,12Z,15Z)/20:4(6E,8Z,11Z,14Z)-OH(5S)); PA(18:4(6Z,9Z,12Z,15Z)/20:4(6Z,8E,10E,14Z)-2OH(5S,12R)); PA(18:4(6Z,9Z,12Z,15Z)/20:4(7E,9E,11Z,13E)-3OH(5S,6R,15S)); PA(18:4(6Z,9Z,12Z,15Z)/20:4(8Z,11Z,14Z,17Z)); PA(18:4(6Z,9Z,12Z,15Z)/20:4(8Z,11Z,14Z,17Z)-2OH(5S,6R)); PA(18:4(6Z,9Z,12Z,15Z)/20:5(5Z,8Z,10E,14Z,17Z)-OH(12)); PA(18:4(6Z,9Z,12Z,15Z)/20:5(5Z,8Z,11Z,14Z,16E)-OH(18)); PA(18:4(6Z,9Z,12Z,15Z)/20:5(5Z,8Z,11Z,14Z,16E)-OH(18R)); PA(18:4(6Z,9Z,12Z,15Z)/20:5(5Z,8Z,11Z,14Z,17Z)); PA(18:4(6Z,9Z,12Z,15Z)/20:5(6E,8Z,11Z,14Z,17Z)-OH(5)); PA(18:4(6Z,9Z,12Z,15Z)/20:5(7Z,9Z,11E,13E,17Z)-3OH(5,6,15)); PA(18:4(6Z,9Z,12Z,15Z)/22:0); PA(18:4(6Z,9Z,12Z,15Z)/22:1(13Z)); PA(18:4(6Z,9Z,12Z,15Z)/22:2(13Z,16Z)); PA(18:4(6Z,9Z,12Z,15Z)/22:4(7Z,10Z,13Z,16Z)); PA(18:4(6Z,9Z,12Z,15Z)/22:5(4Z,7Z,10Z,13Z,16Z)); PA(18:4(6Z,9Z,12Z,15Z)/22:5(4Z,7Z,10Z,13Z,19Z)-O(16,17)); PA(18:4(6Z,9Z,12Z,15Z)/22:5(7Z,10Z,13Z,16Z,19Z)); PA(18:4(6Z,9Z,12Z,15Z)/22:6(4Z,7Z,10Z,12E,16Z,19Z)-OH(14)); PA(18:4(6Z,9Z,12Z,15Z)/22:6(4Z,7Z,10Z,13E,15E,19Z)-OH(17)); PA(18:4(6Z,9Z,12Z,15Z)/22:6(4Z,7Z,10Z,13Z,16Z,19Z)); PA(18:4(6Z,9Z,12Z,15Z)/22:6(4Z,7Z,11E,13Z,15E,19Z)-2OH(10S,17)); PA(18:4(6Z,9Z,12Z,15Z)/22:6(4Z,8Z,10Z,13Z,16Z,19Z)-OH(7)); PA(18:4(6Z,9Z,12Z,15Z)/22:6(5Z,7Z,10Z,13Z,16Z,19Z)-OH(4)); PA(18:4(6Z,9Z,12Z,15Z)/22:6(5Z,8E,10Z,13Z,15E,19Z)-2OH(7S, 17S)); PA(18:4(6Z,9Z,12Z,15Z)/24:0); PA(18:4(6Z,9Z,12Z,15Z)/24:1(15Z)); PA(18:4(6Z,9Z,12Z,15Z)/5-iso PGF2VI); PA(18:4(6Z,9Z,12Z,15Z)/6 keto-PGF1alpha); PA(18:4(6Z,9Z,12Z,15Z)/LTE4); PA(18:4(6Z,9Z,12Z,15Z)/PGD1); PA(18:4(6Z,9Z,12Z,15Z)/PGD2); PA(18:4(6Z,9Z,12Z,15Z)/PGE1); PA(18:4(6Z,9Z,12Z,15Z)/PGE2); PA(18:4(6Z,9Z,12Z,15Z)/PGF1alpha); PA(18:4(6Z,9Z,12Z,15Z)/PGF2alpha); PA(18:4(6Z,9Z,12Z,15Z)/PGJ2); PA(18:4(6Z,9Z,12Z,15Z)/TXB2); PA(19:0/18:1(12Z)-2OH(9,10)); PA(19:0/18:1(12Z)-O(9S,10R)); PA(19:0/18:1(9Z)-O(12,13)); PA(19:0/18:2(10E,12Z)+=O(9)); PA(19:0/18:2(9Z,11E)+=O(13)); PA(19:0/18:3(10,12,15)-OH(9)); PA(19:0/18:3(9,11,15)-OH(13)); PA(19:0/19:0); PA(19:0/20:0); PA(19:0/20:3(5Z,11Z,14Z)-O(8,9)); PA(19:0/20:3(5Z,8Z,11Z)-O(14R,15S)); PA(19:0/20:3(5Z,8Z,14Z)-O(11S,12R)); PA(19:0/20:3(6,8,11)-OH(5)); PA(19:0/20:3(8Z,11Z,14Z)-2OH(5,6)); PA(19:0/20:3(8Z,11Z,14Z)-O(5,6)); PA(19:0/20:4(5E,8Z,12Z,14Z)-OH(11R)); PA(19:0/20:4(5Z,7E,11Z,14Z)-OH(9)); PA(19:0/20:4(5Z,8Z,10E,14Z)-OH(12S)); PA(19:0/20:4(5Z,8Z,11Z,13E)+=O(15)); PA(19:0/20:4(5Z,8Z,11Z,13E)-OH(15S)); PA(19:0/20:4(5Z,8Z,11Z,14Z)-OH(16R)); PA(19:0/20:4(5Z,8Z,11Z,14Z)-OH(17)); PA(19:0/20:4(5Z,8Z,11Z,14Z)-OH(18R)); PA(19:0/20:4(5Z,8Z,11Z,14Z)-OH(19S)); PA(19:0/20:4(5Z,8Z,11Z,14Z)-OH(20)); PA(19:0/20:4(6E,8Z,11Z,13E)-2OH(5S,15S)); PA(19:0/20:4(6E,8Z,11Z,14Z)+=O(5)); PA(19:0/20:4(6E,8Z,11Z,14Z)-OH(5S)); PA(19:0/20:4(6Z,8E,10E,14Z)-2OH(5S,12R)); PA(19:0/20:4(7E,9E,11Z,13E)-3OH(5S,6R,15S)); PA(19:0/20:4(8Z,11Z,14Z,17Z)-2OH(5S,6R)); PA(19:0/20:5(5Z,8Z,10E,14Z,17Z)-OH(12)); PA(19:0/20:5(5Z,8Z,11Z,14Z,16E)-OH(18)); PA(19:0/20:5(5Z,8Z,11Z,14Z,16E)-OH(18R)); PA(19:0/20:5(6E,8Z,11Z,14Z,17Z)-OH(5)); PA(19:0/20:5(7Z,9Z,11E,13E,17Z)-3OH(5,6,15)); PA(19:0/21:0); PA(19:0/22:0); PA(19:0/22:5(4Z,7Z,10Z,13Z,19Z)-O(16,17)); PA(19:0/22:6(4Z,7Z,10Z,12E,16Z,19Z)-OH(14)); PA(19:0/22:6(4Z,7Z,10Z,13E,15E,19Z)-OH(17)); PA(19:0/22:6(4Z,7Z,11E,13Z,15E,19Z)-2OH(10S,17)); PA(19:0/22:6(4Z,8Z,10Z,13Z,16Z,19Z)-OH(7)); PA(19:0/22:6(5Z,7Z,10Z,13Z,16Z,19Z)-OH(4)); PA(19:0/22:6(5Z,8E,10Z,13Z,15E,19Z)-2OH(7S, 17S)); PA(19:0/5-iso PGF2VI); PA(19:0/6 keto-PGF1alpha); PA(19:0/a-21:0); PA(19:0/a-25:0); PA(19:0/i-20:0); PA(19:0/i-21:0); PA(19:0/i-22:0); PA(19:0/i-24:0); PA(19:0/LTE4); PA(19:0/PGD1); PA(19:0/PGD2); PA(19:0/PGE1); PA(19:0/PGE2); PA(19:0/PGF1alpha); PA(19:0/PGF2alpha); PA(19:0/PGJ2); PA(19:0/TXB2); PA(19:2(10Z,13Z)/18:1(12Z)-2OH(9,10)); PA(19:2(10Z,13Z)/18:1(12Z)-O(9S,10R)); PA(19:2(10Z,13Z)/18:1(9Z)-O(12,13)); PA(19:2(10Z,13Z)/18:2(10E,12Z)+=O(9)); PA(19:2(10Z,13Z)/18:2(9Z,11E)+=O(13)); PA(19:2(10Z,13Z)/18:3(10,12,15)-OH(9)); PA(19:2(10Z,13Z)/18:3(9,11,15)-OH(13)); PA(19:2(10Z,13Z)/20:3(5Z,11Z,14Z)-O(8,9)); PA(19:2(10Z,13Z)/20:3(5Z,8Z,11Z)-O(14R,15S)); PA(19:2(10Z,13Z)/20:3(5Z,8Z,14Z)-O(11S,12R)); PA(19:2(10Z,13Z)/20:3(6,8,11)-OH(5)); PA(19:2(10Z,13Z)/20:3(8Z,11Z,14Z)-2OH(5,6)); PA(19:2(10Z,13Z)/20:3(8Z,11Z,14Z)-O(5,6)); PA(19:2(10Z,13Z)/20:4(5E,8Z,12Z,14Z)-OH(11R)); PA(19:2(10Z,13Z)/20:4(5Z,7E,11Z,14Z)-OH(9)); PA(19:2(10Z,13Z)/20:4(5Z,8Z,10E,14Z)-OH(12S)); PA(19:2(10Z,13Z)/20:4(5Z,8Z,11Z,13E)+=O(15)); PA(19:2(10Z,13Z)/20:4(5Z,8Z,11Z,13E)-OH(15S)); PA(19:2(10Z,13Z)/20:4(5Z,8Z,11Z,14Z)-OH(16R)); PA(19:2(10Z,13Z)/20:4(5Z,8Z,11Z,14Z)-OH(17)); PA(19:2(10Z,13Z)/20:4(5Z,8Z,11Z,14Z)-OH(18R)); PA(19:2(10Z,13Z)/20:4(5Z,8Z,11Z,14Z)-OH(19S)); PA(19:2(10Z,13Z)/20:4(5Z,8Z,11Z,14Z)-OH(20)); PA(19:2(10Z,13Z)/20:4(6E,8Z,11Z,13E)-2OH(5S,15S)); PA(19:2(10Z,13Z)/20:4(6E,8Z,11Z,14Z)+=O(5)); PA(19:2(10Z,13Z)/20:4(6E,8Z,11Z,14Z)-OH(5S)); PA(19:2(10Z,13Z)/20:4(6Z,8E,10E,14Z)-2OH(5S,12R)); PA(19:2(10Z,13Z)/20:4(7E,9E,11Z,13E)-3OH(5S,6R,15S)); PA(19:2(10Z,13Z)/20:4(8Z,11Z,14Z,17Z)-2OH(5S,6R)); PA(19:2(10Z,13Z)/20:5(5Z,8Z,10E,14Z,17Z)-OH(12)); PA(19:2(10Z,13Z)/20:5(5Z,8Z,11Z,14Z,16E)-OH(18)); PA(19:2(10Z,13Z)/20:5(5Z,8Z,11Z,14Z,16E)-OH(18R)); PA(19:2(10Z,13Z)/20:5(6E,8Z,11Z,14Z,17Z)-OH(5)); PA(19:2(10Z,13Z)/20:5(7Z,9Z,11E,13E,17Z)-3OH(5,6,15)); PA(19:2(10Z,13Z)/22:5(4Z,7Z,10Z,13Z,19Z)-O(16,17)); PA(19:2(10Z,13Z)/22:6(4Z,7Z,10Z,12E,16Z,19Z)-OH(14)); PA(19:2(10Z,13Z)/22:6(4Z,7Z,10Z,13E,15E,19Z)-OH(17)); PA(19:2(10Z,13Z)/22:6(4Z,7Z,11E,13Z,15E,19Z)-2OH(10S,17)); PA(19:2(10Z,13Z)/22:6(4Z,8Z,10Z,13Z,16Z,19Z)-OH(7)); PA(19:2(10Z,13Z)/22:6(5Z,7Z,10Z,13Z,16Z,19Z)-OH(4)); PA(19:2(10Z,13Z)/22:6(5Z,8E,10Z,13Z,15E,19Z)-2OH(7S, 17S)); PA(19:2(10Z,13Z)/5-iso PGF2VI); PA(19:2(10Z,13Z)/6 keto-PGF1alpha); PA(19:2(10Z,13Z)/LTE4); PA(19:2(10Z,13Z)/PGD1); PA(19:2(10Z,13Z)/PGD2); PA(19:2(10Z,13Z)/PGE1); PA(19:2(10Z,13Z)/PGE2); PA(19:2(10Z,13Z)/PGF1alpha); PA(19:2(10Z,13Z)/PGF2alpha); PA(19:2(10Z,13Z)/PGJ2); PA(19:2(10Z,13Z)/TXB2); PA(20:0/10:0); PA(20:0/12:0); PA(20:0/13:0); PA(20:0/14:0); PA(20:0/14:1(9Z)); PA(20:0/15:0); PA(20:0/16:0); PA(20:0/16:1(9Z)); PA(20:0/17:0); PA(20:0/18:0); PA(20:0/18:1(11Z)); PA(20:0/18:1(12Z)-2OH(9,10)); PA(20:0/18:1(12Z)-O(9S,10R)); PA(20:0/18:1(9Z)); PA(20:0/18:1(9Z)-O(12,13)); PA(20:0/18:2(10E,12Z)+=O(9)); PA(20:0/18:2(9Z,11E)+=O(13)); PA(20:0/18:2(9Z,12Z)); PA(20:0/18:3(10,12,15)-OH(9)); PA(20:0/18:3(6Z,9Z,12Z)); PA(20:0/18:3(9,11,15)-OH(13)); PA(20:0/18:3(9Z,12Z,15Z)); PA(20:0/18:4(6Z,9Z,12Z,15Z)); PA(20:0/19:0); PA(20:0/20:0); PA(20:0/20:1(11Z)); PA(20:0/20:2(11Z,14Z)); PA(20:0/20:3(5Z,11Z,14Z)-O(8,9)); PA(20:0/20:3(5Z,8Z,11Z)); PA(20:0/20:3(5Z,8Z,11Z)-O(14R,15S)); PA(20:0/20:3(5Z,8Z,14Z)-O(11S,12R)); PA(20:0/20:3(6,8,11)-OH(5)); PA(20:0/20:3(8Z,11Z,14Z)); PA(20:0/20:3(8Z,11Z,14Z)-2OH(5,6)); PA(20:0/20:3(8Z,11Z,14Z)-O(5,6)); PA(20:0/20:4(5E,8Z,12Z,14Z)-OH(11R)); PA(20:0/20:4(5Z,7E,11Z,14Z)-OH(9)); PA(20:0/20:4(5Z,8Z,10E,14Z)-OH(12S)); PA(20:0/20:4(5Z,8Z,11Z,13E)+=O(15)); PA(20:0/20:4(5Z,8Z,11Z,13E)-OH(15S)); PA(20:0/20:4(5Z,8Z,11Z,14Z)); PA(20:0/20:4(5Z,8Z,11Z,14Z)-OH(16R)); PA(20:0/20:4(5Z,8Z,11Z,14Z)-OH(17)); PA(20:0/20:4(5Z,8Z,11Z,14Z)-OH(18R)); PA(20:0/20:4(5Z,8Z,11Z,14Z)-OH(19S)); PA(20:0/20:4(5Z,8Z,11Z,14Z)-OH(20)); PA(20:0/20:4(6E,8Z,11Z,13E)-2OH(5S,15S)); PA(20:0/20:4(6E,8Z,11Z,14Z)+=O(5)); PA(20:0/20:4(6E,8Z,11Z,14Z)-OH(5S)); PA(20:0/20:4(6Z,8E,10E,14Z)-2OH(5S,12R)); PA(20:0/20:4(7E,9E,11Z,13E)-3OH(5S,6R,15S)); PA(20:0/20:4(8Z,11Z,14Z,17Z)); PA(20:0/20:4(8Z,11Z,14Z,17Z)-2OH(5S,6R)); PA(20:0/20:5(5Z,8Z,10E,14Z,17Z)-OH(12)); PA(20:0/20:5(5Z,8Z,11Z,14Z,16E)-OH(18)); PA(20:0/20:5(5Z,8Z,11Z,14Z,16E)-OH(18R)); PA(20:0/20:5(5Z,8Z,11Z,14Z,17Z)); PA(20:0/20:5(6E,8Z,11Z,14Z,17Z)-OH(5)); PA(20:0/20:5(7Z,9Z,11E,13E,17Z)-3OH(5,6,15)); PA(20:0/21:0); PA(20:0/22:0); PA(20:0/22:1(13Z)); PA(20:0/22:2(13Z,16Z)); PA(20:0/22:4(7Z,10Z,13Z,16Z)); PA(20:0/22:5(4Z,7Z,10Z,13Z,16Z)); PA(20:0/22:5(4Z,7Z,10Z,13Z,19Z)-O(16,17)); PA(20:0/22:5(7Z,10Z,13Z,16Z,19Z)); PA(20:0/22:6(4Z,7Z,10Z,12E,16Z,19Z)-OH(14)); PA(20:0/22:6(4Z,7Z,10Z,13E,15E,19Z)-OH(17)); PA(20:0/22:6(4Z,7Z,10Z,13Z,16Z,19Z)); PA(20:0/22:6(4Z,7Z,11E,13Z,15E,19Z)-2OH(10S,17)); PA(20:0/22:6(4Z,8Z,10Z,13Z,16Z,19Z)-OH(7)); PA(20:0/22:6(5Z,7Z,10Z,13Z,16Z,19Z)-OH(4)); PA(20:0/22:6(5Z,8E,10Z,13Z,15E,19Z)-2OH(7S, 17S)); PA(20:0/24:0); PA(20:0/24:1(15Z)); PA(20:0/5-iso PGF2VI); PA(20:0/6 keto-PGF1alpha); PA(20:0/8:0); PA(20:0/a-13:0); PA(20:0/a-15:0); PA(20:0/a-17:0); PA(20:0/a-21:0); PA(20:0/a-25:0); PA(20:0/i-12:0); PA(20:0/i-13:0); PA(20:0/i-14:0); PA(20:0/i-15:0); PA(20:0/i-16:0); PA(20:0/i-17:0); PA(20:0/i-18:0); PA(20:0/i-19:0); PA(20:0/i-20:0); PA(20:0/i-21:0); PA(20:0/i-22:0); PA(20:0/i-24:0); PA(20:0/LTE4); PA(20:0/PGD1); PA(20:0/PGD2); PA(20:0/PGE1); PA(20:0/PGE2); PA(20:0/PGF1alpha); PA(20:0/PGF2alpha); PA(20:0/PGJ2); PA(20:0/TXB2); PA(20:1(11Z)/14:0); PA(20:1(11Z)/14:1(9Z)); PA(20:1(11Z)/15:0); PA(20:1(11Z)/16:0); PA(20:1(11Z)/16:1(9Z)); PA(20:1(11Z)/18:0); PA(20:1(11Z)/18:1(11Z)); PA(20:1(11Z)/18:1(12Z)-2OH(9,10)); PA(20:1(11Z)/18:1(12Z)-O(9S,10R)); PA(20:1(11Z)/18:1(9Z)); PA(20:1(11Z)/18:1(9Z)-O(12,13)); PA(20:1(11Z)/18:2(10E,12Z)+=O(9)); PA(20:1(11Z)/18:2(9Z,11E)+=O(13)); PA(20:1(11Z)/18:2(9Z,12Z)); PA(20:1(11Z)/18:3(10,12,15)-OH(9)); PA(20:1(11Z)/18:3(6Z,9Z,12Z)); PA(20:1(11Z)/18:3(9,11,15)-OH(13)); PA(20:1(11Z)/18:3(9Z,12Z,15Z)); PA(20:1(11Z)/18:4(6Z,9Z,12Z,15Z)); PA(20:1(11Z)/20:0); PA(20:1(11Z)/20:1(11Z)); PA(20:1(11Z)/20:2(11Z,14Z)); PA(20:1(11Z)/20:3(5Z,11Z,14Z)-O(8,9)); PA(20:1(11Z)/20:3(5Z,8Z,11Z)); PA(20:1(11Z)/20:3(5Z,8Z,11Z)-O(14R,15S)); PA(20:1(11Z)/20:3(5Z,8Z,14Z)-O(11S,12R)); PA(20:1(11Z)/20:3(6,8,11)-OH(5)); PA(20:1(11Z)/20:3(8Z,11Z,14Z)); PA(20:1(11Z)/20:3(8Z,11Z,14Z)-2OH(5,6)); PA(20:1(11Z)/20:3(8Z,11Z,14Z)-O(5,6)); PA(20:1(11Z)/20:4(5E,8Z,12Z,14Z)-OH(11R)); PA(20:1(11Z)/20:4(5Z,7E,11Z,14Z)-OH(9)); PA(20:1(11Z)/20:4(5Z,8Z,10E,14Z)-OH(12S)); PA(20:1(11Z)/20:4(5Z,8Z,11Z,13E)+=O(15)); PA(20:1(11Z)/20:4(5Z,8Z,11Z,13E)-OH(15S)); PA(20:1(11Z)/20:4(5Z,8Z,11Z,14Z)); PA(20:1(11Z)/20:4(5Z,8Z,11Z,14Z)-OH(16R)); PA(20:1(11Z)/20:4(5Z,8Z,11Z,14Z)-OH(17)); PA(20:1(11Z)/20:4(5Z,8Z,11Z,14Z)-OH(18R)); PA(20:1(11Z)/20:4(5Z,8Z,11Z,14Z)-OH(19S)); PA(20:1(11Z)/20:4(5Z,8Z,11Z,14Z)-OH(20)); PA(20:1(11Z)/20:4(6E,8Z,11Z,13E)-2OH(5S,15S)); PA(20:1(11Z)/20:4(6E,8Z,11Z,14Z)+=O(5)); PA(20:1(11Z)/20:4(6E,8Z,11Z,14Z)-OH(5S)); PA(20:1(11Z)/20:4(6Z,8E,10E,14Z)-2OH(5S,12R)); PA(20:1(11Z)/20:4(7E,9E,11Z,13E)-3OH(5S,6R,15S)); PA(20:1(11Z)/20:4(8Z,11Z,14Z,17Z)); PA(20:1(11Z)/20:4(8Z,11Z,14Z,17Z)-2OH(5S,6R)); PA(20:1(11Z)/20:5(5Z,8Z,10E,14Z,17Z)-OH(12)); PA(20:1(11Z)/20:5(5Z,8Z,11Z,14Z,16E)-OH(18)); PA(20:1(11Z)/20:5(5Z,8Z,11Z,14Z,16E)-OH(18R)); PA(20:1(11Z)/20:5(5Z,8Z,11Z,14Z,17Z)); PA(20:1(11Z)/20:5(6E,8Z,11Z,14Z,17Z)-OH(5)); PA(20:1(11Z)/20:5(7Z,9Z,11E,13E,17Z)-3OH(5,6,15)); PA(20:1(11Z)/22:0); PA(20:1(11Z)/22:1(13Z)); PA(20:1(11Z)/22:2(13Z,16Z)); PA(20:1(11Z)/22:4(7Z,10Z,13Z,16Z)); PA(20:1(11Z)/22:5(4Z,7Z,10Z,13Z,16Z)); PA(20:1(11Z)/22:5(4Z,7Z,10Z,13Z,19Z)-O(16,17)); PA(20:1(11Z)/22:5(7Z,10Z,13Z,16Z,19Z)); PA(20:1(11Z)/22:6(4Z,7Z,10Z,12E,16Z,19Z)-OH(14)); PA(20:1(11Z)/22:6(4Z,7Z,10Z,13E,15E,19Z)-OH(17)); PA(20:1(11Z)/22:6(4Z,7Z,10Z,13Z,16Z,19Z)); PA(20:1(11Z)/22:6(4Z,7Z,11E,13Z,15E,19Z)-2OH(10S,17)); PA(20:1(11Z)/22:6(4Z,8Z,10Z,13Z,16Z,19Z)-OH(7)); PA(20:1(11Z)/22:6(5Z,7Z,10Z,13Z,16Z,19Z)-OH(4)); PA(20:1(11Z)/22:6(5Z,8E,10Z,13Z,15E,19Z)-2OH(7S, 17S)); PA(20:1(11Z)/24:0); PA(20:1(11Z)/24:1(15Z)); PA(20:1(11Z)/5-iso PGF2VI); PA(20:1(11Z)/6 keto-PGF1alpha); PA(20:1(11Z)/LTE4); PA(20:1(11Z)/PGD1); PA(20:1(11Z)/PGD2); PA(20:1(11Z)/PGE1); PA(20:1(11Z)/PGE2); PA(20:1(11Z)/PGF1alpha); PA(20:1(11Z)/PGF2alpha); PA(20:1(11Z)/PGJ2); PA(20:1(11Z)/TXB2); PA(20:2(11Z,14Z)/14:0); PA(20:2(11Z,14Z)/14:1(9Z)); PA(20:2(11Z,14Z)/15:0); PA(20:2(11Z,14Z)/16:0); PA(20:2(11Z,14Z)/16:1(9Z)); PA(20:2(11Z,14Z)/18:0); PA(20:2(11Z,14Z)/18:1(11Z)); PA(20:2(11Z,14Z)/18:1(12Z)-2OH(9,10)); PA(20:2(11Z,14Z)/18:1(12Z)-O(9S,10R)); PA(20:2(11Z,14Z)/18:1(9Z)); PA(20:2(11Z,14Z)/18:1(9Z)-O(12,13)); PA(20:2(11Z,14Z)/18:2(10E,12Z)+=O(9)); PA(20:2(11Z,14Z)/18:2(9Z,11E)+=O(13)); PA(20:2(11Z,14Z)/18:2(9Z,12Z)); PA(20:2(11Z,14Z)/18:3(10,12,15)-OH(9)); PA(20:2(11Z,14Z)/18:3(6Z,9Z,12Z)); PA(20:2(11Z,14Z)/18:3(9,11,15)-OH(13)); PA(20:2(11Z,14Z)/18:3(9Z,12Z,15Z)); PA(20:2(11Z,14Z)/18:4(6Z,9Z,12Z,15Z)); PA(20:2(11Z,14Z)/20:0); PA(20:2(11Z,14Z)/20:1(11Z)); PA(20:2(11Z,14Z)/20:2(11Z,14Z)); PA(20:2(11Z,14Z)/20:3(5Z,11Z,14Z)-O(8,9)); PA(20:2(11Z,14Z)/20:3(5Z,8Z,11Z)); PA(20:2(11Z,14Z)/20:3(5Z,8Z,11Z)-O(14R,15S)); PA(20:2(11Z,14Z)/20:3(5Z,8Z,14Z)-O(11S,12R)); PA(20:2(11Z,14Z)/20:3(6,8,11)-OH(5)); PA(20:2(11Z,14Z)/20:3(8Z,11Z,14Z)); PA(20:2(11Z,14Z)/20:3(8Z,11Z,14Z)-2OH(5,6)); PA(20:2(11Z,14Z)/20:3(8Z,11Z,14Z)-O(5,6)); PA(20:2(11Z,14Z)/20:4(5E,8Z,12Z,14Z)-OH(11R)); PA(20:2(11Z,14Z)/20:4(5Z,7E,11Z,14Z)-OH(9)); PA(20:2(11Z,14Z)/20:4(5Z,8Z,10E,14Z)-OH(12S)); PA(20:2(11Z,14Z)/20:4(5Z,8Z,11Z,13E)+=O(15)); PA(20:2(11Z,14Z)/20:4(5Z,8Z,11Z,13E)-OH(15S)); PA(20:2(11Z,14Z)/20:4(5Z,8Z,11Z,14Z)); PA(20:2(11Z,14Z)/20:4(5Z,8Z,11Z,14Z)-OH(16R)); PA(20:2(11Z,14Z)/20:4(5Z,8Z,11Z,14Z)-OH(17)); PA(20:2(11Z,14Z)/20:4(5Z,8Z,11Z,14Z)-OH(18R))

Protein: 1-acyl-sn-glycerol-3-phosphate acyltransferase beta (gene AGPAT2, UniProt O15120, HMDBP01579, locus 9q34.3); also called 1-AGP acyltransferase 2, 1-AGPAT 2, 1-acylglycerol-3-phosphate O-acyltransferase 2, LPAAT-beta, Lysophosphatidic acid acyltransferase beta (part 3 of 11)